Pantoea.dispersa_28_model (LanCong07/maize): Glycolysis / Gluconeogenesis
Organism: Pantoea dispersa
5 reactions and 1 gene.
The model file names no subsystems; reactions are grouped by the subsystem or pathway that their identifiers have in BiGG, VMH, KEGG or MetaCyc, so a group may be only a fragment of its pathway.

1. Alcohol dehydrogenase (ethanol, NADP) (ALCD2y), EC 1.1.1.1, 1.1.1.184, 1.1.1.2, 1.1.1.21, 1.1.1.71
   Ethanol + NADP+ <-> Acetaldehyde + H+ + NADPH  (cytosol)
   KEGG R00746; MetaNetX MNXR95726

2. Fructose-bisphosphate aldolase (FBA), EC 4.1.2.13
   D-Fructose 1,6-bisphosphate <-> Dihydroxyacetone phosphate + Glyceraldehyde 3-phosphate  (cytosol)
   Rhea 14729, 14730; KEGG R01068; MetaNetX MNXR99459

3. Triose-phosphate isomerase (TPI), EC 5.3.1.1
   Dihydroxyacetone phosphate <-> Glyceraldehyde 3-phosphate  (cytosol)
   Rhea 18585, 18586; KEGG R01015; MetaNetX MNXR104918

4. Fructose-bisphosphatase (FBP), EC 3.1.3.11
   D-Fructose 1,6-bisphosphate + H2O -> D-Fructose 6-phosphate + Phosphate  (cytosol)
   Rhea 11064, 11065; MetaNetX MNXR99465

5. Phosphoenolpyruvate synthase (PPS), EC 2.7.9.2
   ATP + H2O + Pyruvate -> AMP + 2 H+ + Phosphoenolpyruvate + Phosphate  (cytosol)
   Genes: bin1_fa_35
   Rhea 11364, 11365; KEGG R00199; MetaNetX MNXR103140